Folate biosynthesis in Ligilactobacillus salivarius
Subsystem of Lactobacillus salivarius strain KLW003 (Tjmoutinho/Lactobacillus), a genome-scale metabolic model of Ligilactobacillus salivarius. It holds 7 reactions and 3 genes.
The model file names no subsystems; reactions are grouped by the subsystem or pathway that their identifiers have in BiGG, VMH, KEGG or MetaCyc, so a group may be only a fragment of its pathway.

reaction | equation | compartment | EC | gene rule | PMID
rxn00302_c: GTP 8,9-hydrolase | H2O + GTP => Formamidopyrimidine nucleoside triphosphate | cytosol | 3.5.4.16 | 1624__SBML_DOT^SBML_DOT__peg_._624 | -
rxn03419_c: formamidopyrimidine nucleoside triphosphate amidohydrolase | H2O + Formamidopyrimidine nucleoside triphosphate <=> Formate + H+ + 2,5-Diaminopyrimidine nucleoside triphosphate | cytosol | 3.5.4.16 | 1624__SBML_DOT^SBML_DOT__peg_._624 | -
rxn03421_c: 2,5-Diaminopyrimidine nucleoside triphosphate mutase | 2,5-Diaminopyrimidine nucleoside triphosphate <=> 2,5-Diamino-6-(5'-triphosphoryl-3',4'-trihydroxy-2'-oxopentyl)- amino-4-oxopyrimidine | cytosol | 3.5.4.16 | 1624__SBML_DOT^SBML_DOT__peg_._624 | -
rxn03174_c: 2-Amino-4-hydroxy-6-(erythro-1,2,3-trihydroxypropyl) dihydropteridine triphosphate hydrolase | 2,5-Diamino-6-(5'-triphosphoryl-3',4'-trihydroxy-2'-oxopentyl)- amino-4-oxopyrimidine => H2O + 7,8-Dihydroneopterin 3'-triphosphate | cytosol | 3.5.4.16 | 1624__SBML_DOT^SBML_DOT__peg_._624 | -
rxn03167_c: 2-Amino-4-hydroxy-6-(erythro-1,2,3-trihydroxypropyl) dihydropteridine triphosphate phosphohydrolase (alkaline optimum) | 3 H2O + 7,8-Dihydroneopterin 3'-triphosphate => 3 Phosphate + 3 H+ + Dihydroneopterin | cytosol | 3.1.3.1 | 1624__SBML_DOT^SBML_DOT__peg_._1785 | -
rxn01603_c: 7,8-dihydropteroate:L-glutamate ligase (ADP-forming) | ATP + L-Glutamate + Dihydropteroate => ADP + Phosphate + H+ + Dihydrofolate | cytosol | 6.3.2.12, 6.3.2.17 | 1624__SBML_DOT^SBML_DOT__peg_._844 and 1624__SBML_DOT^SBML_DOT__peg_._844 | -
rxn00689_c: Tetrahydrofolate:L-glutamate gamma-ligase (ADP-forming) | ATP + L-Glutamate + Tetrahydrofolate => ADP + Phosphate + H+ + THF-L-glutamate | cytosol | 6.3.2.17 | 1624__SBML_DOT^SBML_DOT__peg_._844 and 1624__SBML_DOT^SBML_DOT__peg_._844 | -